B_fragilis_NCTC9343 (cumbof/muODE): hydrogen to fumarate electron transfer
Organism: an organism or community that the file does not name
7 reactions and 1 gene.

1. fumarate reductase, EC 1.3.5.1
   Fumarate + Menaquinol 8 → Succinate + Menaquinone 8  (cytosol)
   Genes: NC_003228_3_23

2. fumarate reductase complex (i.e. FRD, involved in anaerobic respiration, repressed in aerobic respiration), EC 1.3.5.1
   Succinate + Ubiquinone-8 → Fumarate + Ubiquinol-8  (cytosol)
   Genes: NC_003228_3_23

3. fumarate reductase, EC 1.3.5.1
   Fumarate + 2-Demethylmenaquinol 8 → Succinate + 2-Demethylmenaquinone 8  (cytosol)
   Genes: NC_003228_3_23

4. Succinic dehydrogenase, EC 1.3.5.1
   Succinate + Ubiquinone-6 → Fumarate + Ubiquinol-6  (cytosol)
   Genes: NC_003228_3_23

5. fumarate reductase, EC 1.3.5.1
   Fumarate + Menaquinol6 → Succinate + Menaquinone6  (cytosol)
   Genes: NC_003228_3_23

6. succinate dehydrogenase (menaquinol 7:0 proton), EC 1.3.5.1
   Fumarate [cytosol] + mql7 [extracellular space] ⇌ Succinate [cytosol] + Menaquinone 7 [extracellular space]
   Genes: NC_003228_3_23

7. succinate dehydrogenase (methylmenaquinol 7: 0proton), EC 1.3.5.1
   Fumarate [cytosol] + methymenaquinol 7 [extracellular space] → Succinate [cytosol] + methylmenaquinone 7 [extracellular space]
   Genes: NC_003228_3_23